One subsystem of BC05_53 (blhansen/GEM_method_review), a genome-scale metabolic model of an organism or community that the file does not name: 13 reactions and 23 genes.
The model file names no subsystems; reactions are grouped by the subsystem or pathway that their identifiers have in BiGG, VMH, KEGG or MetaCyc, so a group may be only a fragment of its pathway.

- 2-phosphonato-D-glycerate(3-) ⇌ water + phosphoenolpyruvate in the cytoplasm. enolase (EC 4.2.1.11), encoded by HGNC:3350 or HGNC:3354 or HGNC:3354 or HGNC:3353.
- ADP(3-) + proton + phosphoenolpyruvate → ATP(4-) + pyruvate in the cytoplasm. pyruvate kinase (EC 2.7.1.40), encoded by HGNC:9021 or HGNC:9020 or HGNC:9021 or HGNC:9020 or HGNC:9021.
- 3-phosphonato-D-glycerate(3-) + ATP(4-) ⇌ 3-phosphonato-D-glyceroyl phosphate(4-) + ADP(3-) in the cytoplasm. phosphoglycerate kinase (EC 2.7.2.3), encoded by HGNC:8896 or HGNC:8898.
- glyceraldehyde 3-phosphate(2-) + NAD(1-) + hydrogenphosphate ⇌ 3-phosphonato-D-glyceroyl phosphate(4-) + proton + NADH(2-) in the cytoplasm. glyceraldehyde-3-phosphate dehydrogenase (EC 1.2.1.12, 1.2.1.59), encoded by HGNC:24864 or HGNC:4141.
- (S)-lactate + NAD(1-) ⇌ proton + NADH(2-) + pyruvate in the cytoplasm. L-lactate dehydrogenase (EC 1.1.1.27), encoded by HGNC:21481 or HGNC:28335 or HGNC:30866 or (HGNC:6535 and HGNC:6541) or HGNC:6535 or HGNC:6541 or HGNC:6544.
- GDP(3-) + proton + phosphoenolpyruvate → GTP(4-) + pyruvate in the cytoplasm. GTP:pyruvate O2-phosphotransferase Purine metabolism EC:2.7.1.40, encoded by HGNC:9020.
- CDP(3-) + proton + phosphoenolpyruvate → CTP(4-) + pyruvate in the cytoplasm. CTP:pyruvate O2-phosphotransferase EC:2.7.1.40, encoded by HGNC:9020.
- proton + phosphoenolpyruvate + UDP(3-) → pyruvate + UTP(4-) in the cytoplasm. UTP:pyruvate O2-phosphotransferase EC:2.7.1.40, encoded by HGNC:9020.
- keto-D-fructose 1,6-bisphosphate ⇌ glycerone phosphate(2-) + glyceraldehyde 3-phosphate(2-) in the cytoplasm. fructose-bisphosphate aldolase (EC 4.1.2.13), encoded by HGNC:414 or HGNC:417 or HGNC:418.
- glycerone phosphate(2-) ⇌ glyceraldehyde 3-phosphate(2-) in the cytoplasm. triose-phosphate isomerase (EC 5.3.1.1), encoded by HGNC:12009.
- D-glucopyranose 6-phosphate(2-) ⇌ D-fructose 6-phosphate(2-) in the cytoplasm. glucose-6-phosphate isomerase (EC 5.3.1.9), encoded by HGNC:4458.
- 2-phosphonato-D-glycerate(3-) ⇌ 3-phosphonato-D-glycerate(3-) in the cytoplasm. phosphoglycerate mutase (EC 5.4.2.1, 5.4.2.11, 5.4.2.12), encoded by HGNC:1093 or HGNC:8888 or HGNC:8889.
- (S)-lactate + NAD(1-) ⇌ proton + NADH(2-) + pyruvate in the peroxisome. (S)-Lactate:NAD+ oxidoreductase Glycolysis / Gluconeogenesis / Pyruvate metabolism EC:1.1.1.27, encoded by HGNC:6535 or HGNC:6541.

Subsystem: Glycolysis / Gluconeogenesis